C5-branched dibasic acid metabolism in Saccharomyces cerevisiae S288C
Subsystem of Model Exported from COBRA Toolbox (hongzhonglu/yeast_GEM_multi_omics_analysis), a genome-scale metabolic model of Saccharomyces cerevisiae S288C. It holds 3 reactions and 2 genes.

reaction | equation | compartment | EC | gene rule | PMID
r_0668: itaconate-CoA ligase (ADP-forming) | ATP + CoA + itaconate <-> ADP + itaconyl-CoA + phosphate | cytoplasm | - | LSC2 [YGR244C] and LSC1 [YOR142W] | -
r_1008: spontaneous cis-aconitate(3-) to trans-aconitate | cis-aconitate <-> trans-aconitate | cytoplasm | - | - | -
r_1009: spontaneous cis-aconitate(3-) to trans-aconitate | cis-aconitate <-> trans-aconitate | cytoplasm | - | - | -

Genes: LSC2, LSC1